Path2Models BMID000000141310: Propanoate metabolism
Organism: Propionibacterium acnes (strain KPA171202 / DSM 16379)
17 reactions and 17 genes.
The model assigns no subsystems; reactions are grouped by the KEGG pathway of their KEGG reaction, so a group may be only a fragment of its pathway. Arrows are two-way because the pipeline did not curate directions.

1. 3-Hydroxypropionyl-CoA hydro-lyase (MNXR4458_i), EC 4.2.1.116, 4.2.1.17
   H2O + acryloyl-CoA(4-) <-> 3-hydroxypropanoyl-CoA(4-)  (intracellular)
   Genes: PPA1899
   KEGG R03045

2. ATP:propanoate adenylyltransferase (MNXR5887_i), EC 2.8.3.1, 6.2.1.1, 6.2.1.17
   H(+) + ATP + propionate <-> diphosphate(3-) + propanoyl-AMP(1-)  (intracellular)
   Genes: PPA0909 or PPA0910
   KEGG R01354

3. Propionyladenylate:CoA propionyltransferase (MNXR5630_i), EC 6.2.1.1, 6.2.1.17
   H(+) + AMP + propionyl-CoA(4-) <-> CoA + propanoyl-AMP(1-)  (intracellular)
   Genes: PPA0909 or PPA0910
   KEGG R00926

4. 3-oxopropanoate:NADP+ oxidoreductase (CoA-malonylating) (MNXR8994_i), EC 1.2.1.-, 1.2.1.18, 1.2.1.75
   H(+) + malonyl-CoA(5-) + NADPH <-> CoA + 3-oxopropanoate + NADP(+)  (intracellular)
   Genes: PPA0461
   KEGG R00740

5. 3-Oxopropanoate:NAD+ oxidoreductase (decarboxylating, CoA-acetylating) (MNXR3607_i), EC 1.2.1.-, 1.2.1.18, 1.2.1.27
   CoA + 3-oxopropanoate + NAD(+) <-> NADH(2-) + CO(2) + acetyl-CoA(4-)  (intracellular)
   Genes: PPA0461
   KEGG R00705

6. 3-Oxopropanoate:NADP+ oxidoreductase (decarboxylating, CoA-acetylating) (MNXR5704_i), EC 1.2.1.-, 1.2.1.18
   CO(2) + acetyl-CoA(4-) + NADPH <-> CoA + 3-oxopropanoate + NADP(+)  (intracellular)
   Genes: PPA0461
   KEGG R00706

7. Acetyl-CoA:carbon-dioxide ligase (ADP-forming) (MNXR358_i), EC 6.4.1.2
   H(+) + malonyl-CoA(5-) + ADP + phosphate <-> acetyl-CoA(4-) + ATP + bicarbonate  (intracellular)
   Genes: PPA1719
   KEGG R00742

8. Propanoyl-CoA:carbon-dioxide ligase (ADP-forming) (MNXR4384_i), EC 6.4.1.3
   H(+) + (S)-methylmalonyl-CoA(5-) + ADP + phosphate <-> ATP + bicarbonate + propionyl-CoA(4-)  (intracellular)
   Genes: PPA1707
   KEGG R01859

9. (S)-Methylmalonate semialdehyde:NAD+ oxidoreductase (CoA-propanoylating) (MNXR3609_i), EC 1.2.1.27
   CoA + NAD(+) + (S)-methylmalonate semialdehyde <-> NADH(2-) + CO(2) + propionyl-CoA(4-)  (intracellular)
   Genes: PPA0461
   KEGG R00935

10. propanal:NAD+ oxidoreductase (CoA-acylating) (MNXR3606_i), EC 1.2.1.10, 1.2.1.27
   H(+) + NADH(2-) + propionyl-CoA(4-) <-> CoA + NAD(+) + propanal  (intracellular)
   Genes: PPA1741
   KEGG R09097

11. 3-Oxopropanoate:NAD+ oxidoreductase (decarboxylating, CoA-acetylating) (MNXR15324_i), EC 1.2.1.18
   H(+) + NADH(2-) + (R)-methylmalonyl-CoA(5-) <-> CoA + NAD(+) + (S)-methylmalonate semialdehyde  (intracellular)
   Genes: PPA0461
   KEGG R03381

12. 2-Hydroxybutyrate:NAD+ oxidoreductase (MNXR96_i), EC 1.1.1.27
   H(+) + NADH(2-) + 2-oxobutanoate <-> 2-hydroxybutyrate + NAD(+)  (intracellular)
   Genes: PPA0012 or PPA0887 or PPA1952
   KEGG R01000

13. Propane-1,3-diol:NAD+ 1-oxidoreductase (MNXR15038_i), EC 1.1.1.1, 1.1.1.202
   H(+) + NADH(2-) + propanal <-> propan-1-ol + NAD(+)  (intracellular)
   Genes: MetaCyc_GHO9_24_MONOMER or MetaCyc_GHO9_541_MONOMER
   KEGG R02377

14. Succinate:CoA ligase (ADP-forming) (MNXR4958_i), EC 6.2.1.4, 6.2.1.5
   ADP + phosphate + succinyl-CoA(5-) <-> CoA + succinate(2-) + ATP  (intracellular)
   Genes: PPA1754 or PPA1755
   KEGG R00405

15. Succinate:CoA ligase (GDP-forming) (MNXR55927_i), EC 6.2.1.4
   H(+) + CoA + succinate(2-) + GTP <-> GDP(2-) + phosphate + succinyl-CoA(5-)  (intracellular)
   Genes: PPA1754 or PPA1755
   KEGG R00432

16. (R)-Methylmalonyl-CoA CoA-carbonylmutase (MNXR3604_i), EC 5.4.99.2
   succinyl-CoA(5-) <-> (R)-methylmalonyl-CoA(5-)  (intracellular)
   Genes: PPA0595 or PPA0596
   KEGG R00833

17. Methylmalonyl-CoA epimerase (MNXR3601_i), EC 5.1.99.1
   (R)-methylmalonyl-CoA(5-) <-> (S)-methylmalonyl-CoA(5-)  (intracellular)
   Genes: PPA1104
   KEGG R02765